Mismatch repair - Lactobacillus helveticus R0052
KEGG pathway lhr03430
Organism: Lactobacillus helveticus R0052 (Prokaryotes > Bacteria > Bacilli > Lactobacillus)
The steps and any description are KEGG's general ones. This genome's genes are matched to them by orthology.
Class: Genetic Information Processing > Replication and repair

DNA mismatch repair (MMR) is a highly conserved biological pathway that plays a key role in maintaining genomic stability. MMR corrects DNA mismatches generated during DNA replication, thereby preventing mutations from becoming permanent in dividing cells. MMR also suppresses homologous recombination and was recently shown to play a role in DNA damage signaling. Defects in MMR are associated with genome-wide instability, predisposition to certain types of cancer including HNPCC, resistance to certain chemotherapeutic agents, and abnormalities in meiosis and sterility in mammalian systems. The Escherichia coli MMR pathway has been extensively studied and is well characterized. In E. coli, the mismatch-activated MutS-MutL-ATP complex licenses MutH to incise the nearest unmethylated GATC sequence. UvrD and an exonuclease generate a gap. This gap is filled by pol III and DNA ligase. The GATC sites are then methylated by Dam. Several human MMR proteins have been identified based on their homology to E. coli MMR proteins. These include human homologs of MutS and MutL. Although E. coli MutS and MutL proteins are homodimers, human MutS and MutL homologs are heterodimers. The role of hemimethylated dGATC sites as a signal for strand discrimination is not conserved from E. coli to human. Human MMR is presumed to be nick-directed in vivo, and is thought to discriminate daughter and template strands using a strand-specific nick.

Genes:
* R0052_02460: DNA mismatch repair protein MutS [K03555]
* R0052_02535: MutS2 protein [K07456]
* mutL (R0052_02465): DNA mismatch repair protein MutL [K03572]
* R0052_09140: ATP-dependent helicase [K03657; EC 5.6.2.4]
* R0052_09690: putative ATP-dependent helicase [K03657; EC 5.6.2.4]
* xseA (R0052_04420): exodeoxyribonuclease VII large subunit [K03601; EC 3.1.11.6]
* R0052_04425: exodeoxyribonuclease VII small subunit [K03602; EC 3.1.11.6]
* R0052_04860: single-stranded-DNA-specific exonuclease [K07462; EC 3.1.-.-]
* R0052_00040: single-stranded DNA-binding protein [K03111]
* R0052_06790: DNA polymerase III, alpha subunit [K02337; EC 2.7.7.7]
* R0052_04760: DNA polymerase III, alpha subunit (type) [K03763; EC 2.7.7.7]
* R0052_00010: DNA polymerase III subunit beta [K02338; EC 2.7.7.7]
* R0052_02020: DNA polymerase III subunits gamma and tau [K02343; EC 2.7.7.7]
* R0052_07465: DNA polymerase III, delta subunit [K02340; EC 2.7.7.7]
* R0052_02055: DNA polymerase III, delta subunit [K02341; EC 2.7.7.7]
* R0052_09590: DNA polymerase III [K02342; EC 2.7.7.7]
* R0052_08160: DNA polymerase III alpha chain [K02342; EC 2.7.7.7]
* R0052_05550: putative N6 adenine-specific DNA methyltransferase [K06223; EC 2.1.1.72]
* R0052_09970: DNA methyltransferase [K06223; EC 2.1.1.72]
